pentosephosphatepathway(non-oxidativebranch), Rubiscoshunt, formaldehydeassimilationIII(dihydroxyacetonecycle), Calvin-Benson-Basshamcycle in an organism or community that the file does not name
Subsystem of PlantCoreMetabolism v1.3.0 (NAMlab/PlantEd), a genome-scale metabolic model of an organism or community that the file does not name. It holds 3 reactions.

reaction | equation | compartment | EC | gene rule | PMID
RIB5PISOM_RXN_p_root: RIB5PISOM-RXN:Ribose 5-phosphate epimerase | RIBOSE_5P <-> RIBULOSE-5P | plastid | 5.3.1.6 | - | -
RIB5PISOM_RXN_p_stem: RIB5PISOM-RXN:Ribose 5-phosphate epimerase | RIBOSE_5P <-> RIBULOSE-5P | plastid | 5.3.1.6 | - | -
RIB5PISOM_RXN_p_leaf: RIB5PISOM-RXN:Ribose 5-phosphate epimerase | RIBOSE_5P <-> RIBULOSE-5P | plastid | 5.3.1.6 | - | -